Path2Models BMID000000141062: Biosynthesis of vancomycin group antibiotics
Organism: Klebsiella pneumoniae subsp. pneumoniae (strain HS11286)
1 reaction and 2 genes.
The model assigns no subsystems; reactions are grouped by the KEGG pathway of their KEGG reaction, so a group may be only a fragment of its pathway. Arrows are two-way because the pipeline did not curate directions.

1. dTDPglucose 4,6-hydro-lyase, EC 4.2.1.46
   H2O + dTDP-4-dehydro-6-deoxy-alpha-D-glucose ⇌ dTDP-alpha-D-glucose  (intracellular)
   Genes: KPHS_01350 or KPHS_35580
   KEGG R06513

Genes: KPHS_01350, KPHS_35580